vitamin K-epoxide cycle in Nostoc punctiforme
Subsystem of Nostoc-punctiforme (paromita98/RECONSTRUCTION-OF-GENOME-SCALE-METABOLIC-MODEL), a genome-scale metabolic model of Nostoc punctiforme. It holds 11 reactions and 1 gene.

- H2O + Oxidized dithiothreitol + Vitamin K1 <-> Dithiothreitol + Vitamin K1 oxide in the cytosol. 2-methyl-3-phytyl-1,4-naphthoquinone:oxidized-dithiothreitol oxidoreductase (EC 1.17.4.4, 1.1.4.1), encoded by NC_010628_1_5615520_5614540.
- H+ + NADH + Menaquinone 7 -> NAD + mql7 in the cytosol. quinone reductase (EC 1.6.5.2), no gene assigned.
- H+ + NADH + Chinone -> NAD + Quinol in the cytosol. NADH:quinone oxidoreductase (EC 1.6.5.2), no gene assigned.
- H+ + NADH + 2-Demethylmenaquinone 8 -> NAD + 2-Demethylmenaquinol 8 in the cytosol. quinone reductase (EC 1.6.5.2), no gene assigned.
- H+ + NADPH + Ubiquinone-8 -> NADP + Ubiquinol-8 in the cytosol. quinone reductase (EC 1.6.5.2), no gene assigned.
- H+ + NADPH + 2-Demethylmenaquinone 8 -> NADP + 2-Demethylmenaquinol 8 in the cytosol. quinone reductase (EC 1.6.5.2), no gene assigned.
- H+ + NADPH + Menaquinone6 -> NADP + Menaquinol6 in the cytosol. quinone reductase (EC 1.6.5.2), no gene assigned.
- H+ + NADPH + 2-demethylmenaquinone-6 -> NADP + 2-[(2E,6E,10E,14E,18E)-3,7,11,15,19,23-hexamethyltetracosa-2,6,10,14,18,22-hexaen-1-yl]naphthalene-1,4-diol in the cytosol. quinone reductase (EC 1.6.5.2), no gene assigned.
- H+ + NADH + 2-demethylmenaquinone-6 -> NAD + 2-[(2E,6E,10E,14E,18E)-3,7,11,15,19,23-hexamethyltetracosa-2,6,10,14,18,22-hexaen-1-yl]naphthalene-1,4-diol in the cytosol. quinone reductase (EC 1.6.5.2), no gene assigned.
- H+ + NADH + Menaquinone6 -> NAD + Menaquinol6 in the cytosol. quinone reductase (EC 1.6.5.2), no gene assigned.
- H+ + NADH + Ubiquinone-8 -> NAD + Ubiquinol-8 in the cytosol. quinone reductase (EC 1.6.5.2), no gene assigned.